Pantothenate and CoA biosynthesis in Ligilactobacillus murinus DSM 20452 = NBRC 14221
Subsystem of Lactobacillus murinus DSM 20452 = NBRC 14221 (Tjmoutinho/Lactobacillus), a genome-scale metabolic model of Ligilactobacillus murinus DSM 20452 = NBRC 14221. It holds 10 reactions and 5 genes.
The model file names no subsystems; reactions are grouped by the subsystem or pathway that their identifiers have in BiGG, VMH, KEGG or MetaCyc, so a group may be only a fragment of its pathway.

reaction | equation | compartment | EC | gene rule | PMID
rxn12510_c: ATP:pantothenate 4'-phosphotransferase | ATP + PAN ⇌ ADP + H+ + 4-phosphopantothenate | cytosol | 2.7.1.33 | 1423772_._4_._peg_._1340 or 1423772_._4_._peg_._1340 | -
rxn09177_c: (R)-4'-Phosphopantothenate:L-cysteine ligase | CTP + L-Cysteine + 4-phosphopantothenate → PPi + CMP + 2 H+ + (R)-4'-Phosphopantothenoyl-L-cysteine | cytosol | 6.3.2.5 | 1423772_._4_._peg_._27 | -
rxn03047_c: ATP:pantothenate 4'-phosphotransferase | ATP + N-Pantothenoylcysteine ⇌ ADP + H+ + (R)-4'-Phosphopantothenoyl-L-cysteine | cytosol | 2.7.1.33 | 1423772_._4_._peg_._1340 | -
rxn02341_c: N-[(R)-4'-Phosphopantothenoyl]-L-cysteine carboxy-lyase | H+ + (R)-4'-Phosphopantothenoyl-L-cysteine → CO2 + Phosphopantetheine | cytosol | 4.1.1.36 | 1423772_._4_._peg_._27 and 1423772_._4_._peg_._27 | -
rxn02175_c: ATP:pantetheine-4'-phosphate adenylyltransferase | ATP + Phosphopantetheine ⇌ PPi + Dephospho-CoA | cytosol | 2.7.7.3 | 1423772_._4_._peg_._109 | -
rxn00100_c: ATP:dephospho-CoA 3'-phosphotransferase | ATP + Dephospho-CoA → ADP + CoA + H+ | cytosol | 2.7.1.24 | 1423772_._4_._peg_._749 | -
rxn02128_c: ATP:pantothenate 4'-phosphotransferase | ATP + Pantetheine ⇌ ADP + H+ + Phosphopantetheine | cytosol | 2.7.1.33, 2.7.1.34 | 1423772_._4_._peg_._1340 | -
rxn06022_c: [Acyl-carrier-protein] 4'-pantetheine-phosphohydrolase | 2 H+ + Phosphopantetheine + apo-ACP → H2O + ACP | cytosol | 3.1.4.14 | - | -
rxn12512_c: (R)-4'-Phosphopantothenate:L-cysteine ligase | ATP + L-Cysteine + 4-phosphopantothenate → PPi + AMP + 2 H+ + (R)-4'-Phosphopantothenoyl-L-cysteine | cytosol | 6.3.2.5, 6.3.2.51 | 1423772_._4_._peg_._27 | -
rxn00912_c: 5,10-Methylenetetrahydrofolate:3-methyl-2-oxobutanoate hydroxymethyltransferase | H2O + 3-Methyl-2-oxobutanoate + 5-10-Methylenetetrahydrofolate ⇌ Tetrahydrofolate + 2-Dehydropantoate | cytosol | 2.1.2.11 | 1423772_._4_._peg_._1303 | -